One subsystem of Generic genome-scale metabolic model of Homo sapiens (QuantitativeBiology/ai-hackathon-humangem), a genome-scale metabolic model of Homo sapiens: 20 reactions and 41 genes.

reaction | equation | compartment | EC | gene rule | PMID
L-tryptophan,tetrahydrobiopterin:oxygen oxidoreductase(5-hydroxylating) | O2 + tetrahydrobiopterin + tryptophan => 4alpha-hydroxytetrahydrobiopterin + 5-hydroxy-L-tryptophan | cytosol | 1.14.16.4 | TPH1 or TPH2 | -
5-Hydroxy-L-tryptophan decarboxy-lyase | 5-hydroxy-L-tryptophan + H+ => CO2 + serotonin | cytosol | 4.1.1.28 | DDC | 11513473
acetyl-CoA:aralkylamine N-acetyltransferase | acetyl-CoA + serotonin => CoA + H+ + N-acetyl-serotonin | cytosol | 2.3.1.87 | AANAT | -
S-adenosyl-L-homocysteine:N-acetylserotonin O-methyltransferase | N-acetyl-serotonin + SAM => H+ + melatonin + SAH | cytosol | 2.1.1.4 | ASMT | -
melatonin,NADPH-hemoprotein reductase:oxygen oxidoreductase | 6-hydroxymelatonin + H+ <=> hydroxide + melatonin | cytosol | 1.14.14.1 | CYP1B1 or CYP1A1 or CYP1A2 | 12044950
hydroxide to melatonin radical conversion | hydroxide + melatonin <=> melatonin radical | cytosol | - | - | 12044950
cyclic-3-hydroxymelatonin hydrolysis | cyclic-3-hydroxymelatonin + H2O <=> hydroxide + melatonin radical | cytosol | - | - | 12044950
melatonin:oxygen 2,3-dioxygenase (indole-decyclizing) | melatonin + O2 => formyl-N-acetyl-5-methoxykynurenamine | cytosol | 1.13.11.52 | IDO1 or IDO2 | 12044950, 12044950
formyl-N-acetyl-5-methoxykynurenamine decarboxylation | 2 formyl-N-acetyl-5-methoxykynurenamine + H2O2 => CO2 + formate + H+ + 2 N-acetyl-5-methoxykynuramine | cytosol | - | - | 12044950
Pictet-Spengler condensation of serotonin with formaldehyde | formaldehyde + serotonin => 6-hydroxy-1,2,3,4-tetrahydro-beta-carboline + H2O | cytosol | - | - | 8891913
S-Adenosyl-L-methionine:amine N-methyltransferase | SAM + serotonin => H+ + N-methylserotonin + SAH | cytosol | 2.1.1.49 | INMT | -
S-Adenosyl-L-methionine:amine N-methyltransferase | N-methylserotonin + SAM <=> bufotenine + 2 H+ + SAH | cytosol | 2.1.1.49 | INMT | -
5-hydroxytryptamine:oxygen 2,3-dioxygenase (indole-decyclizing) | O2 + serotonin => formyl-5-hydroxykynurenamine | cytosol | 1.13.11.52 | IDO1 or IDO2 | -
5-Hydroxytryptamine:oxygen oxidoreductase(deaminating)(flavin-containing) | H2O + O2 + serotonin => 5-hydroxyindoleacetaldehyde + H+ + H2O2 + NH3 | cytosol | 1.4.3.4 | MAOB or MAOA | -
5-Hydroxyindoleacetaldehyde:NAD+ oxidoreductase | 5-hydroxyindoleacetaldehyde + H2O + NAD+ => 5-hydroxyindoleacetate + 2 H+ + NADH | cytosol | 1.2.1.3 | ALDH3A2 or ALDH2 or ALDH1B1 or ALDH9A1 or ALDH7A1 | 8155713, 8605195
S-Adenosyl-L-methionine:N-acetylserotonin O-methyltransferase | 5-hydroxyindoleacetate + SAM => 5-methoxyindoleacetate + H+ + SAH | cytosol | 2.1.1.4 | ASMT | -
5-hydroxyindoleacetaldehyde:oxygen oxidoreductase | 5-hydroxyindoleacetaldehyde + H2O + O2 => 5-hydroxyindoleacetate + H+ + H2O2 | cytosol | 1.2.3.1 | AOX1 | 11569919, 16143537
alcohol dehydrogenase (5-hydroxyindoleacetaldehyde) | 5-hydroxyindoleacetaldehyde + H+ + NADPH <=> 5-hydroxytryptophol + NADP+ | cytosol | 1.1.1.1 | ADHFE1 or ADH6 or ADH1A or ADH7 or ADH1B or ADH5 or ADH4 or ADH1C | 10336614, 10336614, 10336614
catechol O-methyltransferase (5-hydroxytryptophol) | 5-hydroxytryptophol + SAM => 5-methoxytryptophol + H+ + SAH | cytosol | 2.1.1.6 | COMT or LRRC51 | 7743212, 11821057
6-hydroxymelatonin-sulfate to 6-hydroxymelatonin conversion | 6-hydroxymelatonin-sulfate + H+ <=> 6-hydroxymelatonin + sulfite | cytosol | 2.8.2.- | NDST1 or CHST10 or SULT4A1 or CHST5 or NDST4 or CHST7 or HS2ST1 or CHST9 or SULT1B1 or GAL3ST4 or SULT1C2 or SULT1A3 | -

Genes: TPH1, TPH2, DDC, AANAT, ASMT, CYP1B1, CYP1A1, CYP1A2, NDST1, CHST10, SULT4A1, CHST5, NDST4, CHST7, HS2ST1, CHST9, SULT1B1, GAL3ST4, SULT1C2, SULT1A3, IDO1, IDO2, INMT, MAOB, MAOA, ALDH3A2, ALDH2, ALDH1B1, ALDH9A1, ALDH7A1, AOX1, ADHFE1, ADH6, ADH1A, ADH7, ADH1B, ADH5, ADH4, ADH1C, COMT, LRRC51

Subsystem: Serotonin and melatonin biosynthesis